Glyoxylate and dicarboxylate metabolism - Streptomyces sp. NEAU-S7GS2
KEGG pathway stne00630
Organism: Streptomyces sp. NEAU-S7GS2 (Prokaryotes > Bacteria > Actinomycetota > Kitasatosporales)
Projected from a reference pathway through KEGG orthologs, so not all of it need apply to this organism.
Only part of this genome's gene assignments is listed here.
Class: Metabolism > Carbohydrate metabolism

Reactions
Glycine => Ammonia. Glycine + Tetrahydrofolate + NAD+ <=> 5,10-Methylenetetrahydrofolate + Ammonia + CO2 + NADH + H+ (R01221, EC 1.4.1.27). Catalysed by glycine cleavage system T protein (aminomethyltransferase): gcvT (DKG71_28840).
N-Formylderivatives => Formate. 10-Formyltetrahydrofolate + H2O <=> Formate + Tetrahydrofolate (R00944, EC 3.5.1.10). Catalysed by formyltetrahydrofolate deformylase: purU (DKG71_25320).
